One subsystem of AGORA2 Salmonella enterica subsp enterica serovar Agona str 52 F 08, a genome-scale metabolic model of Salmonella enterica subsp enterica serovar Agona str 52 F 08, version 2.01: 12 reactions and 19 genes.

1. D-Glutamate hydro-lyase (cyclizing)
   D-Glutamate ⇌ 5-Oxo-D-proline + H2O  (cytosol)
   Genes: SA52_RS17990

2. glutamate racemase, EC 5.1.1.3
   D-Glutamate ⇌ L-glutamate  (cytosol)
   Genes: 1265655.3.3732.peg

3. L-Alanine Transaminase, EC 2.6.1.2
   2-Oxoglutarate + L-alanine ⇌ L-glutamate + Pyruvate  (cytosol)
   Genes: 1265655.3.107.peg

4. ATP:L-glutamate 1-phosphotransferase
   ATP + L-glutamate + H+ ⇌ ADP + L-Glutamyl 1-phosphate  (cytosol)
   Genes: WP_000111274.1 or SA52_RS10925

5. Glutamine Synthetase, EC 6.3.1.2
   ATP + L-glutamate + Ammonium → ADP + L-glutamine + H+ + phosphate  (cytosol)
   Genes: 1265655.3.3539_18.peg

6. glutaminase, EC 1.4.1.13, 1.4.7.1, 3.5.1.2, 3.5.1.38, 4.3.3.6, 6.3.4.2, 6.3.5.2, 6.3.5.4, 6.3.5.5
   L-glutamine + H2O → L-glutamate + Ammonium  (cytosol)
   Genes: 1265655.3.2847.peg

7. Glutamate Decarboxylase, EC 4.1.1.15
   L-glutamate + H+ → 4-Aminobutanoate + CO2  (cytosol)
   Genes: WP_001278580.1 or WP_000978690.1

8. 4-aminobutyrate transaminase, EC 2.6.1.19
   4-Aminobutanoate + 2-Oxoglutarate → L-glutamate + Succinic semialdehyde  (cytosol)
   Genes: SA52_RS06900

9. L-Glutamate:NADP+ oxidoreductase (transaminating), EC 1.4.1.13
   2 L-glutamate + NADP+ ⇌ 2-Oxoglutarate + L-glutamine + H+ + NADPH  (cytosol)
   Genes: SA52_RS15770 and (SA52_RS15765 or SA52_RS12045 or SA52_RS18045)

10. glutamate synthase (NADH2), EC 1.4.1.13
   2-Oxoglutarate + L-glutamine + H+ + NADH → 2 L-glutamate + NAD+  (cytosol)
   Genes: 1265655.3.1177_2.peg or 1265655.3.2000_2.peg or 1265655.3.2001_1.peg

11. 1-pyrroline-5-carboxylate dehydrogenase, EC 1.5.1.12
   1-Pyrroline-5-carboxylate + 2 H2O + NAD+ → L-glutamate + H+ + NADH  (cytosol)
   Genes: SA52_RS27990 or SA52_RS20220

12. 1-pyrroline-5-carboxylate dehydrogenase, EC 1.5.1.12
   L-Glutamate 5-semialdehyde + H2O + NAD+ → L-glutamate + 2 H+ + NADH  (cytosol)
   Genes: SA52_RS20220 or SA52_RS27990

Subsystem: Glutamate metabolism